Triacylglycerol Degradation TG(22:0/18:3(6Z,9Z,12Z)/20:1(11Z)) (SMP0013975, PW014839)

Organism: Arabidopsis thaliana
Category: Metabolite Pathway / Metabolic

Description
In higher plants, the primary seed storage reserve is triacylglycerol rather than carbohydrates. Thus, triacylglycerol degradation is an important pathway from which plants obtain energy for growth. First, triacylglycerol lipase, an enzyme localized to the oil body (storage vacuole) membrane, catalyzes the conversion of a triglyceride into a 1,2-diglyceride. Second, the predicted enzyme diglyceride lipase (coloured orange in the image) is theorized to catalyze the conversion of a 1,2-diglyceride iinto a 2-acylglycerol. Third, a 2-acylglycerol is spontaneously converted into a 1-monoglyceride. Fourth, acylhydrolase catalyzes the conversion of a 1-monoglyceride into glycerol. Fifth, glycerol kinase catalyzes the conversion of glycerol into glycerol 3-phosphate. Sixth, glycerol-3-phosphate dehydrogenase (coloured dark green in the image), localized to the mitochondrial inner membrane, catalyzes the conversion of glycerol 3-phosphate into glycerone phosphate.

Proteins
glycerol kinase (NHO1, Q9M8L4); acylhydrolase (DSEL, O49523); glycerol 3-phosphate transporter (?, Z0Z000); glycerol-3-phosphate dehydrogenase (SDP6, Q9SS48); diglyceride lipase (?, Z0Z000); triacylglycerol lipase (SDP1, Q9LZA6)

Metabolites
11Z-Eicosenoic acid; Adenosine diphosphate; Adenosine triphosphate; Behenic acid; DG(22:0/18:3(6Z,9Z,12Z)/0:0); Gamma-Linolenic acid; Glycerol; Glycerol 3-phosphate; Glycerone phosphate; Hydrogen Ion; MG(0:0/18:3(6Z,9Z,12Z)/0:0); MG(18:3(6Z,9Z,12Z)/0:0/0:0); TG(22:0/18:3(6Z,9Z,12Z)/20:1(11Z)); Water; an electron-transfer quinone; electron-transfer quinol

Reactions and transport
1. Water + TG(22:0/18:3(6Z,9Z,12Z)/20:1(11Z)) => Hydrogen Ion + DG(22:0/18:3(6Z,9Z,12Z)/0:0) + 11Z-Eicosenoic acid; catalyst: triacylglycerol lipase (SDP1); EC 3.1.1.3
2. Water + DG(22:0/18:3(6Z,9Z,12Z)/0:0) => MG(0:0/18:3(6Z,9Z,12Z)/0:0) + Hydrogen Ion + Behenic acid; catalyst: diglyceride lipase (?); EC 3.1.1.34/3.1.1.79
3. MG(0:0/18:3(6Z,9Z,12Z)/0:0) => MG(18:3(6Z,9Z,12Z)/0:0/0:0); spontaneous
4. Water + MG(18:3(6Z,9Z,12Z)/0:0/0:0) => Glycerol + Gamma-Linolenic acid + Hydrogen Ion; catalyst: acylhydrolase (DSEL); EC 3.1.1.23
5. Glycerol + Adenosine triphosphate <=> Adenosine diphosphate + Hydrogen Ion + Glycerol 3-phosphate; catalyst: glycerol kinase (NHO1); EC 2.7.1.30
6. Transport: Glycerol 3-phosphate [Cytosol] => Glycerol 3-phosphate [Mitochondrial Inner Membrane]; transporter: glycerol 3-phosphate transporter (?)
7. Glycerol 3-phosphate + an electron-transfer quinone => Glycerone phosphate + electron-transfer quinol; catalyst: glycerol-3-phosphate dehydrogenase (SDP6); EC 1.1.5.3

Linked pathways
diacylglycerol and triacylglycerol biosynthesis via TG(22:0/18:3(6Z,9Z,12Z)/20:1(11Z))

References
PMID 22303259, PMID 21477884, PMID 14756771, PMID 12586344, PMID 11130712, PMID 27862469, PMID 11130713